Transport in Corynebacterium minutissimum
Subsystem of 38301.0 (lanl/friendlyNets), a genome-scale metabolic model of Corynebacterium minutissimum. It holds 102 reactions and 108 genes.
The model file names no subsystems; reactions are grouped by the subsystem or pathway that their identifiers have in BiGG, VMH, KEGG or MetaCyc, so a group may be only a fragment of its pathway.

- H+ [extracellular space] + Fumarate [extracellular space] ⇌ Fumarate [cytosol] + H+ [cytosol]. Transport of dicarboxylates, extracellular (EC 2.A.56.-.-), encoded by SQH99965.1.
- H2 [cytosol] + Ubiquinone-8 [cytosol] + 2 H+ [cytosol] → Ubiquinol-8 [cytosol] + 2 H+ [extracellular space]. hydrogenase (ubiquinone-8: 2 protons) (periplasm) (EC 1.18.99.1), encoded by SQH99170.1.
- Succinate [extracellular space] + H+ [extracellular space] ⇌ Succinate [cytosol] + H+ [cytosol]. Transport of succinate, extracellular (EC 2.A.56.-.-), encoded by SQH99965.1.
- Succinate [extracellular space] + 3 H+ [extracellular space] ⇌ Succinate [cytosol] + 3 H+ [cytosol]. Succintate transport via proton symport (3 H), encoded by SQH99965.1.
- L-methionine R-oxide [extracellular space] + H2O [cytosol] + ATP [cytosol] → L-methionine R-oxide [cytosol] + ADP [cytosol] + Phosphate [cytosol] + H+ [cytosol]. L-methionine R-oxide transport via ABC system, encoded by SQI00734.1 and SQI00732.1.
- Pb [cytosol] + H2O [cytosol] + ATP [cytosol] → Pb [extracellular space] + ADP [cytosol] + Phosphate [cytosol] + H+ [cytosol]. Lead (Pb+2) ABC transporter, encoded by SQI01002.1 or SQH98236.1.
- ARSENOBETAINE [extracellular space] + H+ [extracellular space] ⇌ ARSENOBETAINE [cytosol] + H+ [cytosol]. arsenobetaine transport in via proton symport, encoded by SQI00375.1.
- PPi [cytosol] + H+ [cytosol] → PPi [extracellular space] + H+ [extracellular space]. phosphate ABC transporter permease protein, encoded by SQH99814.1.
- Phosphoenolpyruvate [cytosol] + Salicin [extracellular space] ⇌ Salicin-6P [cytosol] + Pyruvate [cytosol]. salicin transport via PEP:Pyr PTS, encoded by SQH99712.1.
- GLUM [extracellular space] + Phosphoenolpyruvate [cytosol] ⇌ D-Glucosamine phosphate [cytosol] + Pyruvate [cytosol]. D-glucosamine transport via PEP:Pyr PTS, encoded by SQH99712.1.
- D-Fructose [extracellular space] + Phosphoenolpyruvate [cytosol] ⇌ D-fructose-1-phosphate [cytosol] + Pyruvate [cytosol]. D-fructose transport via PEP:Pyr PTS, encoded by SQH99712.1 or SQH99710.1 or SQH99710.1 or SQH99710.1.
- D-Mannitol [extracellular space] + Phosphoenolpyruvate [cytosol] ⇌ D-mannitol-1-phosphate [cytosol] + Pyruvate [cytosol]. mannitol transport via PEP:Pyr PTS, encoded by SQH99712.1.
- Maltose [extracellular space] + Phosphoenolpyruvate [cytosol] ⇌ maltose-6-phosphate [cytosol] + Pyruvate [cytosol]. maltose transport via PEP:Pyr PTS, encoded by SQH99712.1.
- Sucrose [extracellular space] + Phosphoenolpyruvate [cytosol] ⇌ 6-Phosphosucrose [cytosol] + Pyruvate [cytosol]. sucrose transport via PEP:Pyr PTS, encoded by SQH99712.1.
- Dulcose [extracellular space] + Phosphoenolpyruvate [cytosol] ⇌ Galactitol 1-phosphate [cytosol] + Pyruvate [cytosol]. Galactitol transport via PEP:Pyr PTS, encoded by SQH99712.1.
- N-Acetyl-D-glucosamine [extracellular space] + Phosphoenolpyruvate [cytosol] ⇌ Pyruvate [cytosol] + N-Acetyl-D-glucosamine 6-phosphate [cytosol]. N-Acetyl-D-glucosamine transport via PEP:Pyr PTS, encoded by SQH99712.1.
- Ursin [extracellular space] + Phosphoenolpyruvate [cytosol] ⇌ Arbutin-6P [cytosol] + Pyruvate [cytosol]. arbutin transport via PEP:Pyr PTS, encoded by SQH99712.1.
- Sorbitol [extracellular space] + Phosphoenolpyruvate [cytosol] ⇌ Sorbitol 6-phosphate [cytosol] + Pyruvate [cytosol]. D-sorbitol transport via PEP:Pyr PTS (periplasm), encoded by SQH99712.1.
- D-Mannose [extracellular space] + Phosphoenolpyruvate [cytosol] ⇌ D-mannose-6-phosphate [cytosol] + Pyruvate [cytosol]. D-mannose transport via PEP:Pyr PTS, encoded by SQH99999.1 or SQH99999.1 or SQH99999.1 or SQH99712.1.
- D-Glucose [extracellular space] + Phosphoenolpyruvate [cytosol] ⇌ D-glucose-6-phosphate [cytosol] + Pyruvate [cytosol]. D-glucose transport via PEP:Pyr PTS, encoded by SQH99709.1 or SQI00613.1 or SQH99712.1.
- TRHL [extracellular space] + Phosphoenolpyruvate [cytosol] ⇌ Pyruvate [cytosol] + Trehalose 6-phosphate [cytosol]. trehalose transport via PEP:Pyr PTS, encoded by SQH99712.1.
- L-Proline [extracellular space] + Na+ [extracellular space] ⇌ L-Proline [cytosol] + Na+ [cytosol]. Na+/Proline-L symporter, encoded by SQI00202.1.
- Cd2+ [cytosol] + H2O [cytosol] + ATP [cytosol] → Cd2+ [extracellular space] + ADP [cytosol] + Phosphate [cytosol] + H+ [cytosol]. Cadmium-translocating P-type ATPase (EC 3.6.3.3, 3.6.3.46, 3.A.3.-.-), encoded by SQI01002.1 or SQH98236.1.
- H+ [extracellular space] + K+ [extracellular space] + Cd2+ [cytosol] ⇌ H+ [cytosol] + K+ [cytosol] + Cd2+ [extracellular space]. cadminum transport out via antiport, encoded by SQH98587.1.
- Glycerol-3-phosphate [extracellular space] + H2O [cytosol] + ATP [cytosol] → ADP [cytosol] + Phosphate [cytosol] + H+ [cytosol] + Glycerol-3-phosphate [cytosol]. ATP phosphohydrolase (glycerol-3-phosphate-importing) (EC 3.6.3.20, 7.6.2.j), encoded by SQH99932.1 or SQH99931.1 or SQH99930.1 or SQH99933.1.
- L-Glutamate [extracellular space] + Na+ [extracellular space] ⇌ L-Glutamate [cytosol] + Na+ [cytosol]. Na+/glutamate symport, encoded by SQI00276.1 or SQH98465.1.
- L-Glutamate [extracellular space] + H+ [extracellular space] ⇌ L-Glutamate [cytosol] + H+ [cytosol]. GLUt2, encoded by SQI00276.1.
- Cys-Gly [extracellular space] + H2O [cytosol] + ATP [cytosol] → Cys-Gly [cytosol] + ADP [cytosol] + Phosphate [cytosol] + H+ [cytosol]. oligopeptide-transporting ATPase (EC 3.6.3.23, 3.A.1.5.-), encoded by SQI01009.1 or SQH99042.1 or SQH99040.1 or SQI01008.1 or SQI01010.1 or SQI00148.1 or SQI01007.1 or SQI00628.1.
- L-Arginine [extracellular space] + Ornithine [cytosol] ⇌ Ornithine [extracellular space] + L-Arginine [cytosol]. arginine/ornithine antiporter (periplasm), encoded by SQI00328.1.
- Ni2+ [extracellular space] + H2O [cytosol] + ATP [cytosol] → Ni2+ [cytosol] + ADP [cytosol] + Phosphate [cytosol] + H+ [cytosol]. nickel transport via ABC system (EC 3.6.3.24, 7.2.2.i), encoded by SQH98893.1 or SQH98891.1 or SQH99043.1 or SQH98890.1.
- hexanesulfonate [extracellular space] + H2O [cytosol] + ATP [cytosol] → hexanesulfonate [cytosol] + ADP [cytosol] + Phosphate [cytosol] + H+ [cytosol]. hexanesulfonate transport via ABC system, encoded by SQH98601.1.
- Phosphate [extracellular space] + H2O [cytosol] + ATP [cytosol] → ADP [cytosol] + 2 Phosphate [cytosol] + H+ [cytosol]. phosphate-transporting ATPase (EC 3.6.3.27, 3.A.1.7.-, 7.3.2.1), encoded by SQH98718.1 or SQH98744.1 or SQI00144.1 or SQI01176.1 or SQH99909.1 or SQH98716.1 or SQH98714.1 or SQH98711.1.
- L-Methionine [extracellular space] + H2O [cytosol] + ATP [cytosol] → ADP [cytosol] + Phosphate [cytosol] + L-Methionine [cytosol] + H+ [cytosol]. nonpolar-amino-acid-transporting ATPase (EC 3.6.3.22), encoded by (SQI00734.1 and SQI00732.1) or SQH98621.1 or SQI00501.1 or SQI00733.1.
- 0.5 O2 [cytosol] + 2.5 H+ [cytosol] + Ubiquinol-8 [cytosol] → H2O [cytosol] + 2.5 H+ [extracellular space] + Ubiquinone-8 [cytosol]. cytochrome oxidase bo3 (ubiquinol-8: 2.5 protons), encoded by (SQH99167.1 and SQH99170.1) or SQH99162.1 or SQI00945.1 or (SQH99372.1 and SQH99374.1).
- Deoxycytidine [extracellular space] + H+ [extracellular space] ⇌ H+ [cytosol] + Deoxycytidine [cytosol]. Transport of deoxycytidine, extracellular, encoded by SQH98935.1.
- ethanesulfonate [extracellular space] + H2O [cytosol] + ATP [cytosol] → ethanesulfonate [cytosol] + ADP [cytosol] + Phosphate [cytosol] + H+ [cytosol]. ethanesulfonate transport via ABC system, encoded by SQH98601.1.
- Taurine [extracellular space] + H2O [cytosol] + ATP [cytosol] → Taurine [cytosol] + ADP [cytosol] + Phosphate [cytosol] + H+ [cytosol]. ATP phosphohydrolase (taurine-importing) (EC 3.6.3.36, 3.A.1.17.-), encoded by SQH98601.1.
- Spermidine [extracellular space] + H2O [cytosol] + ATP [cytosol] → Spermidine [cytosol] + ADP [cytosol] + Phosphate [cytosol] + H+ [cytosol]. spermidine transport via ABC system (EC 3.6.3.31), encoded by SQH99447.1.
- L-Serine [extracellular space] + H+ [extracellular space] ⇌ L-Serine [cytosol] + H+ [cytosol]. SERt2 (EC 2.A.42.-.-), encoded by SQH99732.1 or SQI00565.1 or SQI00481.1.
- Xylose [extracellular space] + H+ [extracellular space] ⇌ Xylose [cytosol] + H+ [cytosol]. D-xylose transport in via proton symport, encoded by SQH98760.1.
- D-Methionine [extracellular space] + H2O [cytosol] + ATP [cytosol] → D-Methionine [cytosol] + ADP [cytosol] + Phosphate [cytosol] + H+ [cytosol]. D-methionine transport via ABC system (EC 7.4.2.j), encoded by SQI00734.1 and SQI00732.1.
- L-Aspartate [extracellular space] + H+ [extracellular space] ⇌ L-Aspartate [cytosol] + H+ [cytosol]. Aspartate-H+ symport, encoded by SQI00276.1.
- L-Aspartate [extracellular space] + 3 H+ [extracellular space] ⇌ L-Aspartate [cytosol] + 3 H+ [cytosol]. L-asparate transport via proton symport (3 H), encoded by SQH99965.1.
- Formate [cytosol] + 3 H+ [cytosol] + Ubiquinone-8 [cytosol] → CO2 [cytosol] + 2 H+ [extracellular space] + Ubiquinol-8 [cytosol]. formate dehydrogenase (quinone-8: 2 protons) (EC 1.2.2.1), encoded by SQI00271.1 and (SQI00273.1 or SQI00272.1).
- L-Alanine [extracellular space] + H+ [extracellular space] ⇌ L-Alanine [cytosol] + H+ [cytosol]. L-alanine transport in via proton symport, encoded by SQH99548.1.
- L-Alanine [extracellular space] + Na+ [extracellular space] ⇌ L-Alanine [cytosol] + Na+ [cytosol]. Alanine-Sodium symporter, encoded by SQH99548.1.
- Butyro-betaine [extracellular space] + H2O [cytosol] + ATP [cytosol] → Butyro-betaine [cytosol] + ADP [cytosol] + Phosphate [cytosol] + H+ [cytosol]. Butyro-betaine ABC transport, encoded by SQI00593.1 and SQI00594.1 and SQI00592.1.
- Putrescine [extracellular space] + H2O [cytosol] + ATP [cytosol] → Putrescine [cytosol] + ADP [cytosol] + Phosphate [cytosol] + H+ [cytosol]. putrescine transport via ABC system (EC 3.6.3.31), encoded by SQH99447.1.
- XAN [extracellular space] + H+ [extracellular space] ⇌ H+ [cytosol] + XAN [cytosol]. Xanthine ion-coupled transport (EC 2.A.40.-.-), encoded by SQH98807.1.
- Amylotriose [extracellular space] + H2O [cytosol] + ATP [cytosol] → Amylotriose [cytosol] + ADP [cytosol] + Phosphate [cytosol] + H+ [cytosol]. ATP phosphohydrolase (disaccharide-importing) (EC 3.6.3.18), encoded by SQI00661.1 and SQI01191.1.
- D-Alanine [extracellular space] + H+ [extracellular space] ⇌ H+ [cytosol] + D-Alanine [cytosol]. D-alanine transport via proton symport (EC 2.A.3.1.-), encoded by SQH99548.1.
- K+ [extracellular space] + H2O [cytosol] + ATP [cytosol] → K+ [cytosol] + ADP [cytosol] + Phosphate [cytosol] + H+ [cytosol]. K(+)-importing ATPase (EC 3.6.3.10, 3.6.3.12, 7.2.2.d), encoded by SQH98181.1 or SQH98179.1 or SQH98180.1.
- Fe2+ [cytosol] ⇌ Fe2+ [extracellular space]. iron (II) transport via diffusion (extracellular to periplasm), encoded by SQI00725.1.
- H2O [cytosol] + ATP [cytosol] + Maltose [extracellular space] → ADP [cytosol] + Phosphate [cytosol] + H+ [cytosol] + Maltose [cytosol]. Maltose-ABC transport (EC 3.6.3.18, 3.6.3.19, 3.A.1.1.-), encoded by SQI01191.1 or SQI00664.1 or SQI00662.1 or SQI00661.1 or SQI00663.1 or SQH99942.1 or SQH99941.1.
- L-Lactate [extracellular space] + H+ [extracellular space] ⇌ H+ [cytosol] + L-Lactate [cytosol]. L-lactate reversible transport via proton symport, encoded by SQI00185.1.
- H2O [cytosol] + ATP [cytosol] + L-Glutamate [extracellular space] → ADP [cytosol] + Phosphate [cytosol] + L-Glutamate [cytosol] + H+ [cytosol]. ATP phosphohydrolase (polar-amino-acid-importing) (EC 3.6.3.21), encoded by SQH99691.1 or SQH99692.1 or SQH99693.1.
- Isethionate [extracellular space] + H2O [cytosol] + ATP [cytosol] → Isethionate [cytosol] + ADP [cytosol] + Phosphate [cytosol] + H+ [cytosol]. Isethionate transport via ABC system, encoded by SQH98601.1.
- butanesulfonate [extracellular space] + H2O [cytosol] + ATP [cytosol] → butanesulfonate [cytosol] + ADP [cytosol] + Phosphate [cytosol] + H+ [cytosol]. butanesulfonate transport via ABC system, encoded by SQH98601.1.
- BET [extracellular space] + H2O [cytosol] + ATP [cytosol] → BET [cytosol] + ADP [cytosol] + Phosphate [cytosol] + H+ [cytosol]. Glycine betaine transport via ABC system (EC 3.A.1.12.-), encoded by (SQI00593.1 and SQI00594.1 and SQI00592.1) or SQI00592.1.
- H+ [extracellular space] + BET [extracellular space] ⇌ H+ [cytosol] + BET [cytosol]. Glycine betaine transport via proton symport, reversible (EC 2.A.1.6.-), encoded by SQI00375.1.
- Phosphate [cytosol] + H+ [cytosol] → Phosphate [extracellular space] + H+ [extracellular space]. Inorganic phosphate transporter (EC 2.A.20.-.-), encoded by SQH99814.1.
- Sulfate [extracellular space] + H2O [cytosol] + ATP [cytosol] → ADP [cytosol] + Phosphate [cytosol] + Sulfate [cytosol] + H+ [cytosol]. sulfate-transporting ATPase (EC 3.6.3.25), encoded by SQI00549.1.
- Sulfate [extracellular space] + H+ [extracellular space] ⇌ Sulfate [cytosol] + H+ [cytosol]. sulfate transport in via proton symport (EC 2.A.53.-.-), encoded by SQI01101.1 or SQI01143.1 or SQH99143.1.
- Co2+ [cytosol] ⇌ Co2+ [extracellular space]. cobalt (Co+2) transport via diffusion (extracellular to periplasm), encoded by SQH99924.1.
- H2O [cytosol] + ATP [cytosol] + ARSENOBETAINE [extracellular space] → ADP [cytosol] + Phosphate [cytosol] + H+ [cytosol] + ARSENOBETAINE [cytosol]. arsenobetaine transport in via ABC system, encoded by SQI00593.1 and SQI00594.1 and SQI00592.1.
- L-Methionine S-oxide [extracellular space] + H2O [cytosol] + ATP [cytosol] → ADP [cytosol] + Phosphate [cytosol] + H+ [cytosol] + L-Methionine S-oxide [cytosol]. L-methionine S-oxide transport via ABC system, encoded by SQI00734.1 and SQI00732.1.
- Hg2+ [cytosol] + H2O [cytosol] + ATP [cytosol] → Hg2+ [extracellular space] + ADP [cytosol] + Phosphate [cytosol] + H+ [cytosol]. Mercury (Hg+2) ABC transporter (periplasm), encoded by SQI01002.1 or SQH98236.1.
- L-Cysteate [extracellular space] + H2O [cytosol] + ATP [cytosol] → L-Cysteate [cytosol] + ADP [cytosol] + Phosphate [cytosol] + H+ [cytosol]. cysteate transport via ABC system, encoded by SQH98601.1.
- Fe(III)dicitrate [extracellular space] + H2O [cytosol] + ATP [cytosol] → Fe(III)dicitrate [cytosol] + ADP [cytosol] + Phosphate [cytosol] + H+ [cytosol]. Fe(III)dicitrate-ABC transport (EC 3.6.3.34, 7.2.2.r), encoded by SQH98841.1.
- MOPS [extracellular space] + H2O [cytosol] + ATP [cytosol] → MOPS [cytosol] + ADP [cytosol] + Phosphate [cytosol] + H+ [cytosol]. MOPS transport via ABC system, encoded by SQH98601.1.
- 0.5 O2 [cytosol] + 2 H+ [cytosol] + Menaquinol 8 [cytosol] → H2O [cytosol] + 2 H+ [extracellular space] + Menaquinone 8 [cytosol]. cytochrome oxidase bd (menaquinol-8: 2 protons) (periplasm), encoded by SQH99170.1 or SQH99374.1 or SQH99372.1 or SQI00945.1 or SQH99167.1.
- crotonobetaine [extracellular space] + H2O [cytosol] + ATP [cytosol] → crotonobetaine [cytosol] + ADP [cytosol] + Phosphate [cytosol] + H+ [cytosol]. Crotono-betaine ABC transport, encoded by SQI00593.1 and SQI00594.1 and SQI00592.1.
- Sulfoacetate [extracellular space] + H2O [cytosol] + ATP [cytosol] → Sulfoacetate [cytosol] + ADP [cytosol] + Phosphate [cytosol] + H+ [cytosol]. sulfoacetate transport via ABC system, encoded by SQH98601.1.
- 0.5 O2 [cytosol] + 6 H+ [cytosol] + 2 Cytochrome c2+ [cytosol] → H2O [cytosol] + 4 H+ [extracellular space] + 2 Cytochrome c3+ [cytosol]. cytochrome-c oxidase (H+/e- = 2) (EC 1.9.3.1), encoded by SQH98773.1 and SQH99364.1 and SQH99368.1.
- Maltohexaose [extracellular space] + H2O [cytosol] + ATP [cytosol] → ADP [cytosol] + Phosphate [cytosol] + H+ [cytosol] + Maltohexaose [cytosol]. maltohexaose transport via ABC system (periplasm), encoded by SQI01191.1 or SQI00661.1.
- BIOT [extracellular space] + H2O [cytosol] + ATP [cytosol] → ADP [cytosol] + Phosphate [cytosol] + H+ [cytosol] + BIOT [cytosol]. Biotin ABC transporter, encoded by SQH99685.1 or SQH99686.1 or SQI00678.1 or SQH99687.1.
- Mn2+ [extracellular space] + H2O [cytosol] + ATP [cytosol] → Mn2+ [cytosol] + ADP [cytosol] + Phosphate [cytosol] + H+ [cytosol]. ABC-type manganese permease complex (EC 3.6.3.35, 3.A.1.15.-, 7.2.2.c), encoded by SQI00898.1 and (SQI00877.1 or SQI00081.1) and SQI00874.1 and SQI00876.1.
- methanesulfonate [extracellular space] + H2O [cytosol] + ATP [cytosol] → methanesulfonate [cytosol] + ADP [cytosol] + Phosphate [cytosol] + H+ [cytosol]. methanesulfonate transport via ABC system, encoded by SQH98601.1.
- Uracil [extracellular space] + H+ [extracellular space] ⇌ H+ [cytosol] + Uracil [cytosol]. Uracil permease (EC 2.A.40.-.-), encoded by SQH99706.1.
- L-Glutamine [extracellular space] + H2O [cytosol] + ATP [cytosol] → ADP [cytosol] + Phosphate [cytosol] + L-Glutamine [cytosol] + H+ [cytosol]. ATP phosphohydrolase (polar-amino-acid-importing) (EC 3.6.3.21, 7.4.2.1), encoded by SQH98487.1.
- K+ [extracellular space] ⇌ K+ [cytosol]. Potassium uptake (EC 1.A.1.-.-), encoded by SQH98882.1.
- Thymine [extracellular space] + H+ [extracellular space] ⇌ H+ [cytosol] + Thymine [cytosol]. thymine transport in/out via proton symport, encoded by SQH99706.1.
- Thiamin [extracellular space] + H2O [cytosol] + ATP [cytosol] → Thiamin [cytosol] + ADP [cytosol] + Phosphate [cytosol] + H+ [cytosol]. thiamine transport via ABC system (EC 7.6.2.p), encoded by SQI00840.1 or SQI00841.1.
- L-Malate [extracellular space] + H+ [extracellular space] ⇌ H+ [cytosol] + L-Malate [cytosol]. Maltose permease MAL31 (EC 2.A.56.-.-), encoded by SQH99965.1.
- Ala-Ala [extracellular space] + H2O [cytosol] + ATP [cytosol] → ADP [cytosol] + Phosphate [cytosol] + H+ [cytosol] + Ala-Ala [cytosol]. D-alanyl-D-alanine (DalaDala) transport via ABC system (periplasm) (EC 3.6.3.23), encoded by SQI01009.1 or SQH99042.1 or SQH99040.1 or SQI01008.1 or SQI01010.1 or SQI00148.1 or SQI01007.1 or SQI00628.1.
- H2O [cytosol] → H2O [extracellular space]. H2Ot5, no gene assigned.
- H2O [cytosol] + ATP [cytosol] + fe3 [extracellular space] → ADP [cytosol] + Phosphate [cytosol] + H+ [cytosol] + fe3 [cytosol]. ATP phosphohydrolase (ferric-ion-transporting) (EC 3.6.3.30, 7.2.2.e), no gene assigned.
- O2 [extracellular space] ⇌ O2 [cytosol]. O2 transport via diffusion, no gene assigned.
- CO2 [extracellular space] ⇌ CO2 [cytosol]. CO2 transporter via diffusion, no gene assigned.
- Ca2+ [extracellular space] + H+ [cytosol] → Ca2+ [cytosol] + H+ [extracellular space]. calcium transport in/out via proton antiporter (EC 2.A.19.-.-), no gene assigned.
- 1,2-Diacyl-sn-glycerol dioctadecanoyl [extracellular space] → 1,2-Diacyl-sn-glycerol dioctadecanoyl [cytosol]. 1,2 diacylglycerol transport via flipping (periplasm to cytoplasm, n-C18:0), no gene assigned.
- H2O [cytosol] + ATP [cytosol] + Sucrose [extracellular space] → ADP [cytosol] + Phosphate [cytosol] + H+ [cytosol] + Sucrose [cytosol]. ATP phosphohydrolase (disaccharide-importing) (EC 3.6.3.18), no gene assigned.
- H2O [cytosol] + ATP [cytosol] + GSH [extracellular space] → ADP [cytosol] + Phosphate [cytosol] + GSH [cytosol] + H+ [cytosol]. Reduced glutathione via ABC system (periplasm) (EC 7.4.2.i), no gene assigned.
- H+ [cytosol] + 2 Cl- [extracellular space] → H+ [extracellular space] + 2 Cl- [cytosol]. Chloride/proton antiport, no gene assigned.
- H+ [cytosol] + fe3 [extracellular space] → H+ [extracellular space] + fe3 [cytosol]. TRANS-RXNBWI-115525, no gene assigned.
- Cu2+ [extracellular space] + H2O [cytosol] + ATP [cytosol] → Cu2+ [cytosol] + ADP [cytosol] + Phosphate [cytosol] + H+ [cytosol]. Copper transport via ABC system, encoded by SQI01002.1 or SQH98236.1.
- H2O [cytosol] + ATP [cytosol] + Cu2+ [cytosol] → ADP [cytosol] + Phosphate [cytosol] + Cu2+ [extracellular space] + H+ [cytosol]. Copper-transporting ATPase (EC 3.6.3.-, 3.6.3.4, 3.A.3.-.-), encoded by SQI01002.1 or SQH98236.1.
- Zn2+ [extracellular space] + H2O [cytosol] + ATP [cytosol] → Zn2+ [cytosol] + ADP [cytosol] + Phosphate [cytosol] + H+ [cytosol]. zinc transport via ABC system (EC 3.A.1.15.-, 7.2.2.s), encoded by SQH98628.1 or ((SQI00078.1 or SQH98633.1) and (SQI00080.1 or SQH98631.1)).
- Zn2+ [cytosol] + H+ [extracellular space] + K+ [extracellular space] ⇌ Zn2+ [extracellular space] + H+ [cytosol] + K+ [cytosol]. ZN2t4, encoded by SQH98587.1.
- Mg [cytosol] ⇌ Mg [extracellular space]. magnesium transport in/out via permease (no H+) (EC 1.A.35.-.-), encoded by SQH99924.1.
- H2O [cytosol] + ATP [cytosol] + Mg [extracellular space] → ADP [cytosol] + Phosphate [cytosol] + H+ [cytosol] + Mg [cytosol]. Mg2+-importing ATPase (EC 3.6.3.2, 7.2.2.m), no gene assigned.
- 2 H+ [cytosol] + Mg [extracellular space] → 2 H+ [extracellular space] + Mg [cytosol]. magnesium (Mg+2) transport in/out via proton antiport (periplasm), no gene assigned.